AGORA 1.03 Prevotella brevis ATCC 19188: Arginine and proline metabolism
Organism: Prevotella brevis ATCC 19188
25 reactions and 21 genes.

reaction | equation | compartment | EC | gene rule | PMID
1P4H2CBXLAH: 1-Pyrroline-4-hydroxy-2-carboxylate aminohydrolase (decyclizing) | 1-Pyrroline-4-hydroxy-2-carboxylate + Water + proton ⇌ 2,5-Dioxopentanoate + Ammonium | cytosol | - | g.242253.CDS.1044 | -
5DOAN: 5-deoxyadenosine nuclosidase | 5-Deoxyadenosine + Water → 5-deoxyribose + Adenine | cytosol | - | - | -
ACGK: acetylglutamate kinase | N-acetyl-L-glutamate(2-) + ATP → N-acetyl-L-gamma-glutamyl phosphate(3-) + ADP | cytosol | 2.7.2.8 | g.242253.CDS.192 or g.242253.CDS.192 | -
ACOCT: N-acetylornithine carbamoyltransferase | N(2)-acetyl-L-ornithine + Carbamoyl phosphate → N-Acetyl-L-citrulline + hydrogenphosphate | cytosol | - | g.242253.CDS.766 | -
ACOTA: acetylornithine transaminase | N(2)-acetyl-L-ornithine + 2-Oxoglutarate ⇌ 2-acetamido-5-oxopentanoate + L-glutamate(1-) | cytosol | 2.6.1.11 | g.242253.CDS.2455 | -
GLU5K: glutamate 5-kinase | ATP + L-glutamate(1-) → ADP + L-Glutamate 5-phosphate | cytosol | 2.7.2.11 | g.242253.CDS.2353 | -
G5SDr: Glutamate-5-semialdehyde dehydrogenase, reversible | L-Glutamate 5-phosphate + proton + Nicotinamide adenine dinucleotide phosphate - reduced ⇌ L-Glutamate 5-semialdehyde + Nicotinamide adenine dinucleotide phosphate + hydrogenphosphate | cytosol | - | g.242253.CDS.2425 | -
AMID: amidase | 4-Guanidinobutanamide + Water → 4-Guanidinobutanoate + Ammonium | cytosol | 3.5.1.4 | g.242253.CDS.2433 | -
AMID2: amidase | Water + 2-Phenylacetamide → Ammonium + phenylacetate | cytosol | 3.5.1.11, 3.5.1.4 | g.242253.CDS.2433 | -
AMID4: amidase | Acetamide + Water → acetate + Ammonium | cytosol | 3.5.1.4 | g.242253.CDS.2433 | -
AMID5: amidase | Acrylamide + Water → acrylate + Ammonium | cytosol | 3.5.1.4 | g.242253.CDS.2433 | -
ARGDC: arginine decarboxylase | L-argininium(1+) + proton → agmatinium(2+) + carbon dioxide | cytosol | 4.1.1.19 | g.242253.CDS.852 | -
AGMD: Agmantine deiminase | agmatinium(2+) + Water → N-Carbamoylputrescine + Ammonium | cytosol | - | g.242253.CDS.974 or g.242253.CDS.851 or g.242253.CDS.2250 | -
NCPTRCA: N-Carbamoylputrescine amidase | Water + 2 proton + N-Carbamoylputrescine → carbon dioxide + Ammonium + Putrescine | cytosol | - | g.242253.CDS.893 | -
EHGLAT: L-Erythro-4-Hydroxyglutamate:2-Oxoglutarate Aminotransferase | 2-Oxoglutarate + erythro-4-hydroxy-L-glutamate(1-) → 4-hydroxy-2-oxoglutarate(2-) + L-glutamate(1-) | cytosol | 2.6.1.23 | g.242253.CDS.443 or g.242253.CDS.940 or g.242253.CDS.1372 or g.242253.CDS.332 | -
DDPGA: 2-dehydro-3-deoxy-phosphogluconate aldolase | 4-hydroxy-2-oxoglutarate(2-) ⇌ glyoxylate + pyruvate | cytosol | 4.1.3.16, 4.1.3.42 | (g.242253.CDS.1102 and g.242253.CDS.1102) or g.242253.CDS.1102 | -
GGGABADr: gamma-glutamyl-gamma aminobutyric acid dehydrogenase | gamma-glutamyl-gamma-butyraldehyde + Water + Nicotinamide adenine dinucleotide phosphate ⇌ gamma-glutamyl-gamma aminobutyric acid + 2 proton + Nicotinamide adenine dinucleotide phosphate - reduced | cytosol | 1.2.1.- | g.242253.CDS.1332 | -
GGGABARr: Gamma-glutamyl-gamma aminobutyric acid dehydrogenase, NAD | gamma-glutamyl-gamma-butyraldehyde + Water + Nicotinamide adenine dinucleotide ⇌ gamma-glutamyl-gamma aminobutyric acid + 2 proton + Nicotinamide adenine dinucleotide - reduced | cytosol | - | g.242253.CDS.1332 | -
MTAN: methylthioadenosine nucleosidase | 5-Methylthioadenosine + Water → 5-Methylthio-D-ribose + Adenine | cytosol | 3.2.2.16, 3.2.2.9 | g.242253.CDS.1675 and g.242253.CDS.1675 | -
ORNCD: ornithine cyclodeaminase | Ornithine → Ammonium + L-proline | cytosol | 4.3.1.12 | g.242253.CDS.957 | -
P5CRyr: L-ProlineNADP+ 5-oxidoreductase | Nicotinamide adenine dinucleotide phosphate + L-proline ⇌ 1-Pyrroline-5-carboxylate + 2 proton + Nicotinamide adenine dinucleotide phosphate - reduced | cytosol | - | g.242253.CDS.2182 | -
PRO1x: L-ProlineNAD+ 5-Oxidoreductase | Nicotinamide adenine dinucleotide + L-proline → 1-Pyrroline-5-carboxylate + 2 proton + Nicotinamide adenine dinucleotide - reduced | cytosol | 1.5.1.2, 1.5.99.8 | g.242253.CDS.2182 | -
HYPSUCORNS: putative succinylornthine synthesis (hypothetical reaction) | Ornithine + Succinate → Water + N2-Succinyl-L-ornithine | cytosol | - | - | -
SUCORNTC: N-succinyl-L-ornithine transcarbamylase | Carbamoyl phosphate + N2-Succinyl-L-ornithine → hydrogenphosphate + N-succinyl-L-citrulline | cytosol | - | - | -
SUCCITRDSs: N-succinyl-L-citrulline desuccinylase (spontaneous) | Water + N-succinyl-L-citrulline → L-citrulline + proton + Succinate | cytosol | - | - | -